Andres (Talon-Jost/SynCom): L-lysine degradation I
Organism: an organism or community that the file does not name
8 reactions and 37 genes.

1. L-lysine carboxy-lyase (cadaverine-forming) (rxn00322_c0), EC 4.1.1.18
   H+ + L-Lysine -> CO2 + Cadaverine  (cytosol)
   Genes: gnl_DSMZ_unitig_0_quiver_consensus_2969159_2970943

2. 3-aminopropanal:NAD+ oxidoreductase (rxn00653_c0), EC 1.2.1.19, 1.5.1.35
   2 H+ + NADH + beta-Alanine <-> H2O + NAD + 3-Aminopropanal  (cytosol)
   Genes: gnl_DSMZ_unitig_0_quiver_consensus_1266793_1265372 or gnl_DSMZ_unitig_0_quiver_consensus_1271596_1270181 or gnl_DSMZ_unitig_0_quiver_consensus_2336076_2337554 or gnl_DSMZ_unitig_0_quiver_consensus_240730_242166 or gnl_DSMZ_unitig_0_quiver_consensus_2675802_2677316 or gnl_DSMZ_unitig_0_quiver_consensus_3129301_3130752 or gnl_DSMZ_unitig_0_quiver_consensus_3474489_3475952 or gnl_DSMZ_unitig_0_quiver_consensus_3929091_3930542 or gnl_DSMZ_unitig_0_quiver_consensus_398703_397282 or gnl_DSMZ_unitig_0_quiver_consensus_4062040_4060589 or gnl_DSMZ_unitig_0_quiver_consensus_4098407_4096932 or gnl_DSMZ_unitig_0_quiver_consensus_4192410_4190968 or gnl_DSMZ_unitig_0_quiver_consensus_4339104_4340543 or gnl_DSMZ_unitig_0_quiver_consensus_5575875_5574460 or gnl_DSMZ_unitig_0_quiver_consensus_5932850_5931411 or gnl_DSMZ_unitig_0_quiver_consensus_6231957_6233459 or gnl_DSMZ_unitig_0_quiver_consensus_6529508_6530965 or gnl_DSMZ_unitig_0_quiver_consensus_6630116_6631471 or gnl_DSMZ_unitig_0_quiver_consensus_6859512_6858040

3. putrescine:2-oxoglutarate aminotransferase (rxn00856_c0), EC 2.6.1.82
   2-Oxoglutarate + Putrescine -> L-Glutamate + 4-Aminobutanal  (cytosol)
   Genes: gnl_DSMZ_unitig_0_quiver_consensus_2486224_2485067

4. 5-Aminopentanoate:2-oxoglutarate aminotransferase (rxn01631_c0), EC 2.6.1.48
   2-Oxoglutarate + 5-Aminopentanoate <-> L-Glutamate + 5-Oxopentanoate  (cytosol)
   Genes: gnl_DSMZ_unitig_0_quiver_consensus_242354_243622 or gnl_DSMZ_unitig_0_quiver_consensus_4811532_4810252 or gnl_DSMZ_unitig_0_quiver_consensus_5181663_5180446 or gnl_DSMZ_unitig_0_quiver_consensus_5768086_5769312

5. glutarate-semialdehyde:NAD+ oxidoreductase (rxn01729_c0), EC 1.2.1.20
   H2O + NAD + 5-Oxopentanoate <-> 2 H+ + NADH + Glutarate  (cytosol)
   Genes: gnl_DSMZ_unitig_0_quiver_consensus_1266793_1265372 or gnl_DSMZ_unitig_0_quiver_consensus_1271626_1270193 or gnl_DSMZ_unitig_0_quiver_consensus_2336076_2337554 or gnl_DSMZ_unitig_0_quiver_consensus_240730_242166 or gnl_DSMZ_unitig_0_quiver_consensus_2675799_2677286 or gnl_DSMZ_unitig_0_quiver_consensus_3129274_3130752 or gnl_DSMZ_unitig_0_quiver_consensus_3474543_3475964 or gnl_DSMZ_unitig_0_quiver_consensus_3929091_3930542 or gnl_DSMZ_unitig_0_quiver_consensus_398718_397255 or gnl_DSMZ_unitig_0_quiver_consensus_4062040_4060589 or gnl_DSMZ_unitig_0_quiver_consensus_4098407_4096932 or gnl_DSMZ_unitig_0_quiver_consensus_4192410_4190968 or gnl_DSMZ_unitig_0_quiver_consensus_4339104_4340543 or gnl_DSMZ_unitig_0_quiver_consensus_4456539_4457882 or gnl_DSMZ_unitig_0_quiver_consensus_5575875_5574460 or gnl_DSMZ_unitig_0_quiver_consensus_5932829_5931387 or gnl_DSMZ_unitig_0_quiver_consensus_6231957_6233459 or gnl_DSMZ_unitig_0_quiver_consensus_6529508_6530965 or gnl_DSMZ_unitig_0_quiver_consensus_6859512_6858040 or gnl_DSMZ_unitig_0_quiver_consensus_689178_690377 or gnl_DSMZ_unitig_0_quiver_consensus_819159_820610 or gnl_DSMZ_unitig_0_quiver_consensus_839521_840966

6. 4-aminobutanal:NAD+ 1-oxidoreductase (rxn01851_c0), EC 1.2.1.19, 1.5.1.35
   H2O + NAD + 4-Aminobutanal -> 2 H+ + NADH + GABA  (cytosol)
   Genes: gnl_DSMZ_unitig_0_quiver_consensus_1266793_1265372 or gnl_DSMZ_unitig_0_quiver_consensus_1271596_1270181 or gnl_DSMZ_unitig_0_quiver_consensus_2336076_2337554 or gnl_DSMZ_unitig_0_quiver_consensus_240730_242166 or gnl_DSMZ_unitig_0_quiver_consensus_2675802_2677316 or gnl_DSMZ_unitig_0_quiver_consensus_3129301_3130752 or gnl_DSMZ_unitig_0_quiver_consensus_3474543_3475964 or gnl_DSMZ_unitig_0_quiver_consensus_3929091_3930542 or gnl_DSMZ_unitig_0_quiver_consensus_398718_397255 or gnl_DSMZ_unitig_0_quiver_consensus_4062040_4060589 or gnl_DSMZ_unitig_0_quiver_consensus_4098407_4096932 or gnl_DSMZ_unitig_0_quiver_consensus_4192410_4190968 or gnl_DSMZ_unitig_0_quiver_consensus_4339104_4340543 or gnl_DSMZ_unitig_0_quiver_consensus_5575875_5574460 or gnl_DSMZ_unitig_0_quiver_consensus_5932829_5931387 or gnl_DSMZ_unitig_0_quiver_consensus_6231957_6233459 or gnl_DSMZ_unitig_0_quiver_consensus_6529508_6530965 or gnl_DSMZ_unitig_0_quiver_consensus_6630116_6631471 or gnl_DSMZ_unitig_0_quiver_consensus_6859512_6858040

7. rxn05118 (rxn05118_c0), EC 2.6.1.82
   4-Aminobutanal <-> H2O + 1-Pyrroline  (cytosol)
   Genes: gnl_DSMZ_unitig_0_quiver_consensus_2486224_2485067

8. 1-pyrroline dehydrogenase (rxn13788_c0), EC 1.2.1.19, 1.5.1.35
   2 H2O + NAD + 1-Pyrroline -> 2 H+ + NADH + GABA  (cytosol)
   Genes: gnl_DSMZ_unitig_0_quiver_consensus_1266793_1265372 or gnl_DSMZ_unitig_0_quiver_consensus_1271596_1270181 or gnl_DSMZ_unitig_0_quiver_consensus_2336076_2337554 or gnl_DSMZ_unitig_0_quiver_consensus_240730_242166 or gnl_DSMZ_unitig_0_quiver_consensus_2675802_2677316 or gnl_DSMZ_unitig_0_quiver_consensus_3129301_3130752 or gnl_DSMZ_unitig_0_quiver_consensus_3474543_3475964 or gnl_DSMZ_unitig_0_quiver_consensus_3929091_3930542 or gnl_DSMZ_unitig_0_quiver_consensus_398718_397255 or gnl_DSMZ_unitig_0_quiver_consensus_4098407_4096932 or gnl_DSMZ_unitig_0_quiver_consensus_4192404_4190944 or gnl_DSMZ_unitig_0_quiver_consensus_4339104_4340543 or gnl_DSMZ_unitig_0_quiver_consensus_5575893_5574448 or gnl_DSMZ_unitig_0_quiver_consensus_5932829_5931387 or gnl_DSMZ_unitig_0_quiver_consensus_6231957_6233459 or gnl_DSMZ_unitig_0_quiver_consensus_6529508_6530965 or gnl_DSMZ_unitig_0_quiver_consensus_6859512_6858040

Genes: gnl_DSMZ_unitig_0_quiver_consensus_2969159_2970943, gnl_DSMZ_unitig_0_quiver_consensus_1266793_1265372, gnl_DSMZ_unitig_0_quiver_consensus_1271596_1270181, gnl_DSMZ_unitig_0_quiver_consensus_2336076_2337554, gnl_DSMZ_unitig_0_quiver_consensus_240730_242166, gnl_DSMZ_unitig_0_quiver_consensus_2675802_2677316, gnl_DSMZ_unitig_0_quiver_consensus_3129301_3130752, gnl_DSMZ_unitig_0_quiver_consensus_3474489_3475952, gnl_DSMZ_unitig_0_quiver_consensus_3929091_3930542, gnl_DSMZ_unitig_0_quiver_consensus_398703_397282, gnl_DSMZ_unitig_0_quiver_consensus_4062040_4060589, gnl_DSMZ_unitig_0_quiver_consensus_4098407_4096932, gnl_DSMZ_unitig_0_quiver_consensus_4192410_4190968, gnl_DSMZ_unitig_0_quiver_consensus_4339104_4340543, gnl_DSMZ_unitig_0_quiver_consensus_5575875_5574460, gnl_DSMZ_unitig_0_quiver_consensus_5932850_5931411, gnl_DSMZ_unitig_0_quiver_consensus_6231957_6233459, gnl_DSMZ_unitig_0_quiver_consensus_6529508_6530965, gnl_DSMZ_unitig_0_quiver_consensus_6630116_6631471, gnl_DSMZ_unitig_0_quiver_consensus_6859512_6858040, gnl_DSMZ_unitig_0_quiver_consensus_2486224_2485067, gnl_DSMZ_unitig_0_quiver_consensus_242354_243622, gnl_DSMZ_unitig_0_quiver_consensus_4811532_4810252, gnl_DSMZ_unitig_0_quiver_consensus_5181663_5180446, gnl_DSMZ_unitig_0_quiver_consensus_5768086_5769312, gnl_DSMZ_unitig_0_quiver_consensus_1271626_1270193, gnl_DSMZ_unitig_0_quiver_consensus_2675799_2677286, gnl_DSMZ_unitig_0_quiver_consensus_3129274_3130752, gnl_DSMZ_unitig_0_quiver_consensus_3474543_3475964, gnl_DSMZ_unitig_0_quiver_consensus_398718_397255, gnl_DSMZ_unitig_0_quiver_consensus_4456539_4457882, gnl_DSMZ_unitig_0_quiver_consensus_5932829_5931387, gnl_DSMZ_unitig_0_quiver_consensus_689178_690377, gnl_DSMZ_unitig_0_quiver_consensus_819159_820610, gnl_DSMZ_unitig_0_quiver_consensus_839521_840966, gnl_DSMZ_unitig_0_quiver_consensus_4192404_4190944, gnl_DSMZ_unitig_0_quiver_consensus_5575893_5574448